Path2Models BMID000000140868: Inositol phosphate metabolism
Organism: Clostridium botulinum (strain 657 / Type Ba4)
3 reactions and 4 genes.
The model assigns no subsystems; reactions are grouped by the KEGG pathway of their KEGG reaction, so a group may be only a fragment of its pathway. Arrows are two-way because the pipeline did not curate directions.

- glycerone phosphate <-> D-glyceraldehyde 3-phosphate in the intracellular. D-glyceraldehyde-3-phosphate aldose-ketose-isomerase (EC 5.3.1.1), encoded by CLJ_B0276 or MetaCyc_GCP3_267_MONOMER. KEGG R01015.
- H2O + a 1-phosphatidyl-1D-myo-inositol <-> 1,2-diacyl-sn-glycerol + 1D-myo-inositol 1-phosphate(2-) in the intracellular. 1-Phosphatidyl-D-myo-inositol inositolphosphohydrolase (EC 3.1.4.3, 4.6.1.13), encoded by CLJ_B2864. KEGG R03332.
- H2O + 1-phosphatidyl-1D-myo-inositol 3,4-bisphosphate <-> H(+) + 1D-myo-inositol 1,4,5-trisphosphate + 1,2-diacyl-sn-glycerol in the intracellular. 1-Phosphatidyl-1D-myo-inositol-4,5-bisphosphate inositoltrisphosphohydrolase (EC 3.1.4.11), encoded by MetaCyc_GCP3_2831_MONOMER. KEGG R03435.

Genes: CLJ_B0276, MetaCyc_GCP3_267_MONOMER, CLJ_B2864, MetaCyc_GCP3_2831_MONOMER